Cardiolipin Biosynthesis CL(a-13:0/i-15:0/18:0/i-24:0) (PW595320)

Organism: Bos taurus
Category: Metabolic
Propagated by homology from PW406460

Description
Cardiolipin (CL) is an important component of the inner mitochondrial membrane where it constitutes about 20% of the total lipid composition. It is essential for the optimal function of numerous enzymes that are involved in mitochondrial energy metabolism (Wikipedia). Cardiolipin biosynthesis occurs mainly in the mitochondria, but there also exists an alternative synthesis route for CDP-diacylglycerol that takes place in the endoplasmic reticulum. This second route may supplement this pathway. All membrane-localized enzymes are coloured dark green in the image. First, dihydroxyacetone phosphate (or glycerone phosphate) from glycolysis is used by the cytosolic enzyme glycerol-3-phosphate dehydrogenase [NAD(+)] to synthesize sn-glycerol 3-phosphate. Second, the mitochondrial outer membrane enzyme glycerol-3-phosphate acyltransferase esterifies an acyl-group to the sn-1 position of sn-glycerol 3-phosphate to form 1-acyl-sn-glycerol 3-phosphate (lysophosphatidic acid or LPA). Third, the enzyme 1-acyl-sn-glycerol-3-phosphate acyltransferase converts LPA into phosphatidic acid (PA or 1,2-diacyl-sn-glycerol 3-phosphate) by esterifying an acyl-group to the sn-2 position of the glycerol backbone. PA is then transferred to the inner mitochondrial membrane to continue cardiolipin synthesis. Fourth, magnesium-dependent phosphatidate cytidylyltransferase catalyzes the conversion of PA into CDP-diacylglycerol. Fifth, CDP-diacylglycerol--glycerol-3-phosphate 3-phosphatidyltransferase synthesizes phosphatidylglycerophosphate (PGP). Sixth, phosphatidylglycerophosphatase and protein-tyrosine phosphatase dephosphorylates PGP to form phosphatidylglycerol (PG). Last, cardiolipin synthase catalyzes the synthesis of cardiolipin by transferring a phosphatidyl group from a second CDP-diacylglycerol to PG. It requires a divalent metal cation cofactor.

Proteins
Glycerol-3-phosphate dehydrogenase [NAD(+)], cytoplasmic (GPD1, Q5EA88); Glycerol-3-phosphate dehydrogenase [NAD(+)], cytoplasmic (GPD1, Q2HJE6); Phosphatidate cytidylyltransferase 2 (CDS2, A0JNC1); CDP-diacylglycerol--glycerol-3-phosphate 3-phosphatidyltransferase, mitochondrial (PGS1, Q2KJ28); Glycerol-3-phosphate acyltransferase; 1-Acyl-sn-glycerol-3-phosphate acyltransferase epsilon; Phosphatidylglycerophosphatase and protein-tyrosine phosphatase 1; Cardiolipin synthase

Genes in the diagram
GPAM, AGPAT4, PTPMT1, CRLS1

Metabolites
Anteisotridecanoyl-CoA; CDP-DG(a-13:0/i-15:0); Coenzyme A; Cytidine monophosphate; Cytidine triphosphate; Dihydroxyacetone phosphate; Glycerol 3-phosphate; Hydrogen Ion; Isopentadecanoyl-CoA; LysoPA(a-13:0/0:0); NAD; NADH; PA(a-13:0/i-15:0); PG(16:0/16:0); PGP(a-13:0/i-15:0); Phosphate; Pyrophosphate; Water

Reactions among these elements
1. Dihydroxyacetone phosphate + NADH => Glycerol 3-phosphate + NAD; catalyst: Glycerol-3-phosphate dehydrogenase [NAD(+)], cytoplasmic (GPD1)
2. Anteisotridecanoyl-CoA + Glycerol 3-phosphate => Coenzyme A + LysoPA(a-13:0/0:0); catalyst: Glycerol-3-phosphate acyltransferase
3. LysoPA(a-13:0/0:0) + Isopentadecanoyl-CoA => PA(a-13:0/i-15:0) + Coenzyme A; catalyst: 1-Acyl-sn-glycerol-3-phosphate acyltransferase epsilon
4. Cytidine triphosphate + PA(a-13:0/i-15:0) => Pyrophosphate + CDP-DG(a-13:0/i-15:0); catalyst: Phosphatidate cytidylyltransferase 2
5. CDP-DG(a-13:0/i-15:0) + Glycerol 3-phosphate => PGP(a-13:0/i-15:0) + Cytidine monophosphate; catalyst: CDP-diacylglycerol--glycerol-3-phosphate 3-phosphatidyltransferase, mitochondrial